A KEGG organism pathway
Organism: Nocardioides sp. LMS-CY (Prokaryotes > Bacteria > Actinomycetota > Nocardioides)
Projected from a reference pathway through KEGG orthologs, so not all of it need apply to this organism.
Only part of this genome's gene assignments is listed here.

## Reactions
* Thiamin monophosphate => Thiamin diphosphate. ATP + Thiamin monophosphate <=> ADP + Thiamin diphosphate (R00617, EC 2.7.4.16). Catalysed by thiamine-monophosphate kinase: KM427_09855.
* Thiamin monophosphate => Thiamine. Thiamin monophosphate + H2O <=> Thiamine + Orthophosphate (R02135, EC 3.1.3.1, 3.1.3.100). Catalysed by alkaline phosphatase: phoA (KM427_17370); ribosome biogenesis GTPase / thiamine phosphate phosphatase: rsgA (KM427_08785).
* Thiamin diphosphate => Thiamin monophosphate. Thiamin diphosphate + H2O <=> Thiamin monophosphate + Orthophosphate (R00615, EC 3.6.1.-). Catalysed by ribosome biogenesis GTPase / thiamine phosphate phosphatase: rsgA.
* Thiamin diphosphate => Thiamin triphosphate. Thiamin diphosphate + ADP <=> Thiamin triphosphate + AMP (R11319, EC 2.7.4.3). Catalysed by adenylate kinase: KM427_21655.
* Thiamine => 4-Amino-5-hydroxymethyl-2-methylpyrimidine + 5-(2-Hydroxyethyl)-4-methylthiazole. Thiamine + H2O <=> 4-Amino-5-hydroxymethyl-2-methylpyrimidine + 5-(2-Hydroxyethyl)-4-methylthiazole + H+ (R02133, EC 3.5.99.2). Catalysed by thiaminase (transcriptional activator TenA): tenA (KM427_09435).
* 4-Amino-5-aminomethyl-2-methylpyrimidine => 4-Amino-5-hydroxymethyl-2-methylpyrimidine. 4-Amino-5-aminomethyl-2-methylpyrimidine + H2O <=> 4-Amino-5-hydroxymethyl-2-methylpyrimidine + Ammonia (R09993, EC 3.5.99.2). Catalysed by thiaminase (transcriptional activator TenA): tenA.
* D-Glyceraldehyde 3-phosphate + Pyruvate => 1-Deoxy-D-xylulose 5-phosphate. Pyruvate + D-Glyceraldehyde 3-phosphate <=> 1-Deoxy-D-xylulose 5-phosphate + CO2 (R05636, EC 2.2.1.7). Catalysed by 1-deoxy-D-xylulose-5-phosphate synthase: dxs (KM427_12050).

The pathway described above: Thiamine metabolism - Nocardioides sp. LMS-CY
KEGG pathway nocl00730
Class: Metabolism > Metabolism of cofactors and vitamins
